One carbon pool by folate in an organism or community that the file does not name
Subsystem of HOT1A3_ProkkaAnnotation_gapfill_model_SEED_model (wosnat/HOT1A3-model), a genome-scale metabolic model of an organism or community that the file does not name. It holds 8 reactions and 5 genes.
The model file names no subsystems; reactions are grouped by the subsystem or pathway that their identifiers have in BiGG, VMH, KEGG or MetaCyc, so a group may be only a fragment of its pathway.

1. 5-methyltetrahydrofolate:NADP+ oxidoreductase, EC 1.5.1.20
   NADP + 5-Methyltetrahydrofolate ⇌ NADPH + H+ + 5-10-Methylenetetrahydrofolate  (cytosol_0)
   Genes: ACZ81_RS17710

2. 5-methyltetrahydrofolate:NAD+ oxidoreductase, EC 1.5.1.20
   NAD + 5-Methyltetrahydrofolate ⇌ NADH + H+ + 5-10-Methylenetetrahydrofolate  (cytosol_0)
   Genes: ACZ81_RS17710

3. 5,10-methylenetetrahydrofolate:NADP+ oxidoreductase, EC 1.5.1.5
   NADP + 5-10-Methylenetetrahydrofolate → NADPH + 5-10-Methenyltetrahydrofolate  (cytosol_0)
   Genes: unknown gene

4. rxn03005, EC 2.1.2.2
   2 H+ + Tetrahydrofolate + N-Formyl-GAR ⇌ H2O + 5-10-Methenyltetrahydrofolate + GAR  (cytosol_0)
   Genes: ACZ81_RS10825

5. S Aminomethyldihydrolipoylprotein 6S tetrahydrofolate aminomethyltransferase ammonia forming, EC 2.1.2.10
   H2O + 5-10-Methenyltetrahydrofolate ⇌ H+ + 5-Formyltetrahydrofolate  (cytosol_0)
   Genes: ACZ81_RS14470

6. 5-Formyltetrahydrofolate cyclo-ligase (ADP-forming), EC 6.3.3.2
   ATP + 5-Formyltetrahydrofolate → ADP + Phosphate + 5-10-Methenyltetrahydrofolate  (cytosol_0)
   Genes: ACZ81_RS14585

7. 10-Formyltetrahydrofolate:L-methionyl-tRNA N-formyltransferase, EC 2.1.2.9
   10-Formyltetrahydrofolate + L-Methionyl-tRNA ⇌ H+ + Tetrahydrofolate + N-Formylmethionyl-tRNA  (cytosol_0)
   Genes: ACZ81_RS00095

8. 5,6,7,8-Tetrahydrofolate:NADP+ oxidoreductase, EC 1.5.1.3
   H+ + Dihydrofolate + NADPH → Tetrahydrofolate + NADP  (cytosol_0)
   Genes: unknown gene